A KEGG organism pathway
Organism: Pseudomonas hefeiensis (Prokaryotes > Bacteria > other Gammaproteobacteria > Pseudomonas)
The steps and any description are KEGG's general ones. This genome's genes are matched to them by orthology.

Reaction sequence 1:
(1) beta-D-Glucose 6-phosphate => D-Glucono-1,5-lactone 6-phosphate. beta-D-Glucose 6-phosphate + NADP+ <=> D-Glucono-1,5-lactone 6-phosphate + NADPH + H+ (R02736, EC 1.1.1.363, 1.1.1.49). Catalysed by glucose-6-phosphate 1-dehydrogenase: zwf (PSH57_15095), zwf (PSH57_22325). Alternatively: beta-D-Glucose 6-phosphate + NAD+ <=> D-Glucono-1,5-lactone 6-phosphate + NADH + H+ (R10907, EC 1.1.1.363). Catalysed by glucose-6-phosphate 1-dehydrogenase: zwf.
(2) D-Glucono-1,5-lactone 6-phosphate => 6-Phospho-D-gluconate. D-Glucono-1,5-lactone 6-phosphate + H2O <=> 6-Phospho-D-gluconate (R02035, EC 3.1.1.31). Catalysed by 6-phosphogluconolactonase: pgl (PSH57_22320); 6-phosphogluconolactonase: PSH57_13360.
(3) 6-Phospho-D-gluconate => D-Ribulose 5-phosphate. 6-Phospho-D-gluconate + NADP+ <=> D-Ribulose 5-phosphate + CO2 + NADPH + H+ (R01528, EC 1.1.1.44). Catalysed by 6-phosphogluconate dehydrogenase: gnd (PSH57_15100). Alternatively: 6-Phospho-D-gluconate + NAD+ <=> D-Ribulose 5-phosphate + CO2 + NADH + H+ (R10221, EC 1.1.1.343). Catalysed by 6-phosphogluconate dehydrogenase: gnd.
(4) D-Ribulose 5-phosphate <=> D-Xylulose 5-phosphate (R01529, EC 5.1.3.1). Catalysed by ribulose-phosphate 3-epimerase: rpe (PSH57_26160).
(5) From the product of step 3: D-Ribulose 5-phosphate <=> D-Ribose 5-phosphate. D-Ribose 5-phosphate <=> D-Ribulose 5-phosphate (R01056, EC 5.3.1.6). Catalysed by ribose 5-phosphate isomerase A: rpiA (PSH57_01365).
(6) D-Ribose 5-phosphate + D-Xylulose 5-phosphate <=> Sedoheptulose 7-phosphate + D-Glyceraldehyde 3-phosphate. Sedoheptulose 7-phosphate + D-Glyceraldehyde 3-phosphate <=> D-Ribose 5-phosphate + D-Xylulose 5-phosphate (R01641, EC 2.2.1.1). Catalysed by transketolase: PSH57_18460, PSH57_18465, tkt (PSH57_26840).
(7) Sedoheptulose 7-phosphate + D-Glyceraldehyde 3-phosphate <=> D-Erythrose 4-phosphate + D-Fructose 6-phosphate (R08575, EC 2.2.1.2). Catalysed by transaldolase: tal (PSH57_09210).
(8) D-Erythrose 4-phosphate + D-Xylulose 5-phosphate <=> D-Fructose 6-phosphate + D-Glyceraldehyde 3-phosphate. D-Fructose 6-phosphate + D-Glyceraldehyde 3-phosphate <=> D-Erythrose 4-phosphate + D-Xylulose 5-phosphate (R01067, EC 2.2.1.1). Catalysed by transketolase: PSH57_18460, PSH57_18465, tkt.
(9) D-Fructose 6-phosphate <=> alpha-D-Glucose 6-phosphate. alpha-D-Glucose 6-phosphate <=> D-Fructose 6-phosphate (R13199, EC 5.3.1.9). Catalysed by glucose-6-phosphate isomerase: pgi (PSH57_24425).
(10) alpha-D-Glucose 6-phosphate <=> beta-D-Glucose 6-phosphate (R02739, EC 5.3.1.9). Catalysed by glucose-6-phosphate isomerase: pgi.

Reaction sequence 2:
(1) Acetyl-CoA + Oxaloacetate <=> Citrate. Citrate + CoA <=> Acetyl-CoA + H2O + Oxaloacetate (R00351, EC 2.3.3.1, 2.3.3.5). Catalysed by citrate synthase: gltA (PSH57_07595); 2-methylcitrate synthase: prpC (PSH57_08485).
(2) Citrate => Isocitrate. Citrate <=> cis-Aconitate + H2O (R01325, EC 4.2.1.3). Catalysed by aconitate hydratase 2 / 2-methylisocitrate dehydratase: acnB (PSH57_13150); aconitate hydratase A / 2-methylisocitrate dehydratase: acnA (PSH57_19445). Then: Isocitrate <=> cis-Aconitate + H2O (R01900, EC 4.2.1.3). Catalysed by aconitate hydratase 2 / 2-methylisocitrate dehydratase: acnB; aconitate hydratase A / 2-methylisocitrate dehydratase: acnA. Alternatively: Citrate <=> Isocitrate (R01324, EC 4.2.1.3). Catalysed by aconitate hydratase 2 / 2-methylisocitrate dehydratase: acnB; aconitate hydratase A / 2-methylisocitrate dehydratase: acnA.
(3) Isocitrate => 2-Oxoglutarate. Isocitrate + NADP+ <=> Oxalosuccinate + NADPH + H+ (R01899, EC 1.1.1.42). Catalysed by isocitrate dehydrogenase: icd (PSH57_17645), PSH57_17650. Then: Oxalosuccinate <=> 2-Oxoglutarate + CO2 (R00268, EC 1.1.1.42). Catalysed by isocitrate dehydrogenase: icd, PSH57_17650. Alternatively: Isocitrate + NADP+ <=> 2-Oxoglutarate + CO2 + NADPH + H+ (R00267, EC 1.1.1.42). Catalysed by isocitrate dehydrogenase: icd, PSH57_17650. Alternatively: Isocitrate + NAD+ <=> 2-Oxoglutarate + CO2 + NADH + H+ (R00709, EC 1.1.1.41). Catalysed by isocitrate dehydrogenase (NAD+): PSH57_08915.
(4) 2-Oxoglutarate + Enzyme N6-(lipoyl)lysine => [Dihydrolipoyllysine-residue succinyltransferase] S-succinyldihydrolipoyllysine. 2-Oxoglutarate + Thiamin diphosphate <=> 3-Carboxy-1-hydroxypropyl-ThPP + CO2 (R00621, EC 1.2.4.2). Catalysed by 2-oxoglutarate dehydrogenase E1 component: PSH57_07620. Then: 3-Carboxy-1-hydroxypropyl-ThPP + Enzyme N6-(lipoyl)lysine <=> [Dihydrolipoyllysine-residue succinyltransferase] S-succinyldihydrolipoyllysine + Thiamin diphosphate (R03316, EC 1.2.4.2). Catalysed by 2-oxoglutarate dehydrogenase E1 component: PSH57_07620. Alternatively: 2-Oxoglutarate + Enzyme N6-(lipoyl)lysine <=> [Dihydrolipoyllysine-residue succinyltransferase] S-succinyldihydrolipoyllysine + CO2 (R01700, EC 1.2.4.2). Catalysed by 2-oxoglutarate dehydrogenase E1 component: PSH57_07620.
(5) [Dihydrolipoyllysine-residue succinyltransferase] S-succinyldihydrolipoyllysine => Succinyl-CoA + Enzyme N6-(dihydrolipoyl)lysine. Succinyl-CoA + Enzyme N6-(dihydrolipoyl)lysine <=> CoA + [Dihydrolipoyllysine-residue succinyltransferase] S-succinyldihydrolipoyllysine (R02570, EC 2.3.1.61). Catalysed by 2-oxoglutarate dehydrogenase E2 component (dihydrolipoamide succinyltransferase): odhB (PSH57_07625).
(6) Enzyme N6-(dihydrolipoyl)lysine => Enzyme N6-(lipoyl)lysine. Enzyme N6-(dihydrolipoyl)lysine + NAD+ <=> Enzyme N6-(lipoyl)lysine + NADH + H+ (R07618, EC 1.8.1.4). Catalysed by dihydrolipoyl dehydrogenase: lpdA (PSH57_07630), lpdA (PSH57_16645).
(7) Succinyl-CoA <=> Succinate. ATP + Succinate + CoA <=> ADP + Orthophosphate + Succinyl-CoA (R00405, EC 6.2.1.5). Catalysed by succinyl-CoA synthetase alpha subunit: sucD (PSH57_07640). Alternatively: Succinyl-CoA + Acetate <=> Acetyl-CoA + Succinate (R10343, EC 2.8.3.18). Catalysed by succinyl-CoA:acetate CoA-transferase: PSH57_00715.
(8) Succinate <=> Fumarate. Quinone + Succinate <=> Hydroquinone + Fumarate (R02164, EC 1.3.5.1). Catalysed by succinate dehydrogenase flavoprotein subunit: sdhA (PSH57_07610); succinate dehydrogenase iron-sulfur subunit: PSH57_07615; succinate dehydrogenase cytochrome b subunit: sdhC (PSH57_07600); succinate dehydrogenase membrane anchor subunit: sdhD (PSH57_07605).
(9) Fumarate <=> (S)-Malate. (S)-Malate <=> Fumarate + H2O (R01082, EC 4.2.1.2). Catalysed by fumarate hydratase, class I: PSH57_05705; fumarate hydratase, class II: PSH57_20575.
(10) (S)-Malate => Oxaloacetate. (S)-Malate + Quinone <=> Oxaloacetate + Hydroquinone (R00361, EC 1.1.5.4). Catalysed by malate dehydrogenase (quinone): mqo (PSH57_15980), mqo (PSH57_23985).

Reaction sequence 3:
(1) Glycerone phosphate <=> D-Glyceraldehyde 3-phosphate. D-Glyceraldehyde 3-phosphate <=> Glycerone phosphate (R01015, EC 5.3.1.1). Catalysed by triosephosphate isomerase (TIM): tpiA (PSH57_04080).
(2) D-Glyceraldehyde 3-phosphate <=> 3-Phospho-D-glyceroyl phosphate. D-Glyceraldehyde 3-phosphate + Orthophosphate + NAD+ <=> 3-Phospho-D-glyceroyl phosphate + NADH + H+ (R01061, EC 1.2.1.12). Catalysed by glyceraldehyde 3-phosphate dehydrogenase (phosphorylating): PSH57_09120, gap (PSH57_22390).
(3) 3-Phospho-D-glyceroyl phosphate <=> 3-Phospho-D-glycerate. ATP + 3-Phospho-D-glycerate <=> ADP + 3-Phospho-D-glyceroyl phosphate (R01512, EC 2.7.2.3). Catalysed by phosphoglycerate kinase: PSH57_26830.
(4) 3-Phospho-D-glycerate <=> 2-Phospho-D-glycerate. 2-Phospho-D-glycerate <=> 3-Phospho-D-glycerate (R01518, EC 5.4.2.12). Catalysed by 2,3-bisphosphoglycerate-independent phosphoglycerate mutase: gpmI (PSH57_01885).
(5) 2-Phospho-D-glycerate <=> Phosphoenolpyruvate. 2-Phospho-D-glycerate <=> Phosphoenolpyruvate + H2O (R00658, EC 4.2.1.11). Catalysed by enolase 1/2/3: eno (PSH57_23020).
(6) Phosphoenolpyruvate => Pyruvate. ATP + Pyruvate <=> ADP + Phosphoenolpyruvate (R00200, EC 2.7.1.40). Catalysed by pyruvate kinase: pyk (PSH57_07525).

Reaction sequence 4:
(1) Oxaloacetate + Propanoyl-CoA <=> 2-Methylcitrate. 2-Methylcitrate + CoA <=> Propanoyl-CoA + Oxaloacetate + H2O (R00931, EC 2.3.3.5). Catalysed by 2-methylcitrate synthase: prpC.
(2) 2-Methylcitrate => 2-Methyl-trans-aconitate. 2-Methylcitrate <=> 2-Methyl-trans-aconitate + H2O (R11263, EC 4.2.1.117). Catalysed by 2-methylcitrate dehydratase (2-methyl-trans-aconitate forming): acnD (PSH57_08490).
(3) 2-Methyl-trans-aconitate <=> (Z)-But-2-ene-1,2,3-tricarboxylate (R11264, EC 5.3.3.-). Catalysed by 2-methylaconitate isomerase: prpF (PSH57_08495).
(4) (Z)-But-2-ene-1,2,3-tricarboxylate <=> (2S,3R)-3-Hydroxybutane-1,2,3-tricarboxylate. (2S,3R)-3-Hydroxybutane-1,2,3-tricarboxylate <=> (Z)-But-2-ene-1,2,3-tricarboxylate + H2O (R04425, EC 4.2.1.99). Catalysed by aconitate hydratase 2 / 2-methylisocitrate dehydratase: acnB; aconitate hydratase A / 2-methylisocitrate dehydratase: acnA.
(5) (2S,3R)-3-Hydroxybutane-1,2,3-tricarboxylate <=> Succinate. (2S,3R)-3-Hydroxybutane-1,2,3-tricarboxylate <=> Pyruvate + Succinate (R00409, EC 4.1.3.30). Catalysed by isocitrate/methylisocitrate lyase: aceA (PSH57_17690); methylisocitrate lyase: prpB (PSH57_08480).
(6) Succinate <=> Fumarate. Reaction R02164 (sdhA, PSH57_07615, sdhC, sdhD), as in step 8 of reaction sequence 2.
(7) Fumarate <=> (S)-Malate. Reaction R01082 (PSH57_05705, PSH57_20575), as in step 9 of reaction sequence 2.
(8) (S)-Malate => Oxaloacetate. Reaction R00361 (mqo), as in step 10 of reaction sequence 2.

Reaction sequence 5:
(1) beta-D-Glucose 6-phosphate => D-Glucono-1,5-lactone 6-phosphate. Reaction R02736 (zwf), as in step 1 of reaction sequence 1.
(2) D-Glucono-1,5-lactone 6-phosphate => 6-Phospho-D-gluconate. Reaction R02035 (pgl, PSH57_13360), as in step 2 of reaction sequence 1.
(3) 6-Phospho-D-gluconate => 2-Dehydro-3-deoxy-6-phospho-D-gluconate. 6-Phospho-D-gluconate <=> 2-Dehydro-3-deoxy-6-phospho-D-gluconate + H2O (R02036, EC 4.2.1.12). Catalysed by phosphogluconate dehydratase: edd (PSH57_22385).
(4) 2-Dehydro-3-deoxy-6-phospho-D-gluconate <=> D-Glyceraldehyde 3-phosphate + Pyruvate (R05605, EC 4.1.2.14). Catalysed by 2-dehydro-3-deoxyphosphogluconate aldolase / (4S)-4-hydroxy-2-oxoglutarate aldolase: PSH57_22315.

Reaction sequence 6:
(1) Glycine + Lipoylprotein <=> [Protein]-S8-aminomethyldihydrolipoyllysine + CO2 (R03425, EC 1.4.4.2). Catalysed by glycine cleavage system P protein (glycine dehydrogenase): gcvP (PSH57_06090).
(2) [Protein]-S8-aminomethyldihydrolipoyllysine + Tetrahydrofolate <=> Dihydrolipoylprotein + 5,10-Methylenetetrahydrofolate + Ammonia (R04125, EC 2.1.2.10). Catalysed by glycine cleavage system T protein (aminomethyltransferase): gcvT (PSH57_06080), PSH57_17115, PSH57_17130, gcvT (PSH57_27625).
(3) Dihydrolipoylprotein => Lipoylprotein. Dihydrolipoylprotein + NAD+ <=> Lipoylprotein + NADH + H+ (R03815, EC 1.8.1.4). Catalysed by dihydrolipoyl dehydrogenase: lpdA.
(4) From the substrate of step 2: Glycine + Tetrahydrofolate => Ammonia + 5,10-Methylenetetrahydrofolate. Glycine + Tetrahydrofolate + NAD+ <=> 5,10-Methylenetetrahydrofolate + Ammonia + CO2 + NADH + H+ (R01221, EC 1.4.1.27). Catalysed by glycine cleavage system P protein (glycine dehydrogenase): gcvP; dihydrolipoyl dehydrogenase: lpdA; glycine cleavage system T protein (aminomethyltransferase): gcvT, PSH57_17115, PSH57_17130; glycine cleavage system H protein: gcvH (PSH57_06095), gcvH (PSH57_27620).

Reaction sequence 7:
(1) 3-Phospho-D-glycerate => 3-Phosphonooxypyruvate. 3-Phospho-D-glycerate + NAD+ <=> 3-Phosphonooxypyruvate + NADH + H+ (R01513, EC 1.1.1.95). Catalysed by D-3-phosphoglycerate dehydrogenase / 2-oxoglutarate reductase: serA (PSH57_01390).
(2) 3-Phosphonooxypyruvate => O-Phospho-L-serine. O-Phospho-L-serine + 2-Oxoglutarate <=> 3-Phosphonooxypyruvate + L-Glutamate (R04173, EC 2.6.1.52). Catalysed by phosphoserine aminotransferase: serC (PSH57_03745), serC (PSH57_20495).
(3) O-Phospho-L-serine => L-Serine. O-Phospho-L-serine + H2O <=> L-Serine + Orthophosphate (R00582, EC 3.1.3.3). Catalysed by phosphoserine phosphatase: serB (PSH57_02725); phosphoserine / homoserine phosphotransferase: thrH (PSH57_08450).

Reaction sequence 8 (genes listed for only part of it):
(1) CO2 + D-Ribulose 1,5-bisphosphate => 3-Phospho-D-glycerate. Reaction R00024. No gene is listed for this step.
(2) 3-Phospho-D-glycerate <=> 3-Phospho-D-glyceroyl phosphate. Reaction R01512 (PSH57_26830), as in step 3 of reaction sequence 3.
(3) 3-Phospho-D-glyceroyl phosphate <=> D-Glyceraldehyde 3-phosphate. Reaction R01061 (PSH57_09120, gap), as in step 2 of reaction sequence 3.
(4) D-Glyceraldehyde 3-phosphate <=> Glycerone phosphate. Reaction R01015 (tpiA), as in step 1 of reaction sequence 3.
(5) D-Glyceraldehyde 3-phosphate + Glycerone phosphate <=> D-Fructose 1,6-bisphosphate. D-Fructose 1,6-bisphosphate <=> Glycerone phosphate + D-Glyceraldehyde 3-phosphate (R01068, EC 4.1.2.13). Catalysed by fructose-bisphosphate aldolase, class II: fba (PSH57_26815).
(6) D-Fructose 1,6-bisphosphate => D-Fructose 6-phosphate. D-Fructose 1,6-bisphosphate + H2O <=> D-Fructose 6-phosphate + Orthophosphate (R00762, EC 3.1.3.11). Catalysed by fructose-1,6-bisphosphatase I: PSH57_01980.
(7) D-Fructose 6-phosphate + D-Glyceraldehyde 3-phosphate <=> D-Erythrose 4-phosphate + D-Xylulose 5-phosphate. Reaction R01067 (PSH57_18460, PSH57_18465, tkt), as in step 8 of reaction sequence 1.
(8) D-Erythrose 4-phosphate + Glycerone phosphate => Sedoheptulose 1,7-bisphosphate. Sedoheptulose 1,7-bisphosphate <=> Glycerone phosphate + D-Erythrose 4-phosphate (R01829, EC 4.1.2.13). Catalysed by fructose-bisphosphate aldolase, class II: fba.
(9) From the product of step 7: D-Erythrose 4-phosphate + D-Fructose 6-phosphate <=> Sedoheptulose 7-phosphate + D-Glyceraldehyde 3-phosphate. Reaction R08575 (tal), as in step 7 of reaction sequence 1.
(10) From the product of step 8: Sedoheptulose 1,7-bisphosphate => Sedoheptulose 7-phosphate. Reaction R01845. No gene is listed for this step.
(11) Sedoheptulose 7-phosphate + D-Glyceraldehyde 3-phosphate <=> D-Ribose 5-phosphate + D-Xylulose 5-phosphate. Reaction R01641 (PSH57_18460, PSH57_18465, tkt), as in step 6 of reaction sequence 1.
(12) D-Ribose 5-phosphate <=> D-Ribulose 5-phosphate. Reaction R01056 (rpiA), as in step 5 of reaction sequence 1.
(13) From the product of step 11: D-Xylulose 5-phosphate <=> D-Ribulose 5-phosphate. Reaction R01529 (rpe), as in step 4 of reaction sequence 1.
(14) D-Ribulose 5-phosphate => D-Ribulose 1,5-bisphosphate. Reaction R01523. No gene is listed for this step.

Reaction sequence 9 (genes listed for only part of it):
(1) Glycine => L-Serine. 5,10-Methylenetetrahydrofolate + Glycine + H2O <=> Tetrahydrofolate + L-Serine (R00945, EC 2.1.2.1). Catalysed by glycine hydroxymethyltransferase: PSH57_03765, PSH57_24770, PSH57_26580.
(2) L-Serine => Hydroxypyruvate. Reaction R00588. No gene is listed for this step.
(3) Hydroxypyruvate => D-Glycerate. D-Glycerate + NAD+ <=> Hydroxypyruvate + NADH + H+ (R01388, EC 1.1.1.29). Catalysed by glycerate dehydrogenase: PSH57_23920.
(4) D-Glycerate => 2-Phospho-D-glycerate. D-Glycerate + ATP <=> 2-Phospho-D-glycerate + ADP (R08572, EC 2.7.1.165). Catalysed by glycerate 2-kinase: PSH57_07530.
(5) 2-Phospho-D-glycerate <=> Phosphoenolpyruvate. Reaction R00658 (eno), as in step 5 of reaction sequence 3.
(6) Phosphoenolpyruvate => Oxaloacetate. Orthophosphate + Oxaloacetate <=> H2O + Phosphoenolpyruvate + CO2 (R00345, EC 4.1.1.31). Catalysed by phosphoenolpyruvate carboxylase: ppc (PSH57_23275).
(7) Oxaloacetate <=> (S)-Malate. Reaction R00342. No gene is listed for this step.
(8) (S)-Malate => L-Malyl-CoA. Reaction R01256. No gene is listed for this step.
(9) L-Malyl-CoA <=> Glyoxylate. Reaction R00473. No gene is listed for this step.
(10) Glyoxylate => Glycine. Reaction R00588. No gene is listed for this step.

Reaction sequence 10 (genes listed for only part of it):
(1) Acetyl-CoA + Oxaloacetate <=> Citrate. Reaction R00351 (gltA, prpC), as in step 1 of reaction sequence 2.
(2) Citrate => cis-Aconitate. Reaction R01325 (acnB, acnA), as in step 2 of reaction sequence 2.
(3) cis-Aconitate => Isocitrate. Reaction R01900 (acnB, acnA), as in step 2 of reaction sequence 2.
(4) Isocitrate => Glyoxylate. Isocitrate <=> Succinate + Glyoxylate (R00479, EC 4.1.3.1). Catalysed by isocitrate/methylisocitrate lyase: aceA.
(5) Acetyl-CoA + Glyoxylate <=> (S)-Malate. (S)-Malate + CoA <=> Acetyl-CoA + H2O + Glyoxylate (R00472, EC 2.3.3.9). Catalysed by malate synthase: PSH57_08385, PSH57_26465.
(6) (S)-Malate <=> Oxaloacetate. Reaction R00342. No gene is listed for this step.

Further reactions:
* Acetyl-CoA => Malonyl-CoA. ATP + Acetyl-CoA + HCO3- <=> ADP + Orthophosphate + Malonyl-CoA (R00742, EC 6.4.1.2). Catalysed by acetyl-CoA carboxylase, biotin carboxylase subunit: accC (PSH57_03280); acetyl-CoA carboxylase carboxyl transferase subunit alpha: PSH57_23040; acetyl-CoA carboxylase carboxyl transferase subunit beta: accD (PSH57_19345); acetyl-CoA carboxylase biotin carboxyl carrier protein: accB (PSH57_03285); acetyl-CoA/propionyl-CoA/long-chain acyl-CoA carboxylase, biotin carboxylase, biotin carboxyl carrier protein: PSH57_25000.
* 3-Hydroxypropionyl-CoA => Propenoyl-CoA. 3-Hydroxypropionyl-CoA <=> Propenoyl-CoA + H2O (R03045, EC 4.2.1.17). Catalysed by 3-hydroxyacyl-CoA dehydrogenase / enoyl-CoA hydratase / 3-hydroxybutyryl-CoA epimerase: PSH57_08275; 3-hydroxyacyl-CoA dehydrogenase / enoyl-CoA hydratase / 3-hydroxybutyryl-CoA epimerase / enoyl-CoA isomerase: fadB (PSH57_09045).
* Propanoyl-CoA => (S)-Methylmalonyl-CoA. ATP + Propanoyl-CoA + HCO3- <=> ADP + Orthophosphate + (S)-Methylmalonyl-CoA (R01859, EC 6.4.1.3). Catalysed by acetyl-CoA/propionyl-CoA/long-chain acyl-CoA carboxylase, biotin carboxylase, biotin carboxyl carrier protein: PSH57_25000.
* Crotonoyl-CoA <=> (S)-3-Hydroxybutanoyl-CoA. (S)-3-Hydroxybutanoyl-CoA <=> Crotonoyl-CoA + H2O (R03026, EC 4.2.1.17). Catalysed by 3-hydroxyacyl-CoA dehydrogenase / enoyl-CoA hydratase / 3-hydroxybutyryl-CoA epimerase: PSH57_08275; 3-hydroxyacyl-CoA dehydrogenase / enoyl-CoA hydratase / 3-hydroxybutyryl-CoA epimerase / enoyl-CoA isomerase: fadB.
* (S)-3-Hydroxybutanoyl-CoA <=> Acetoacetyl-CoA. (S)-3-Hydroxybutanoyl-CoA + NAD+ <=> Acetoacetyl-CoA + NADH + H+ (R01975, EC 1.1.1.35). Catalysed by 3-hydroxyacyl-CoA dehydrogenase / enoyl-CoA hydratase / 3-hydroxybutyryl-CoA epimerase: PSH57_08275; 3-hydroxyacyl-CoA dehydrogenase / enoyl-CoA hydratase / 3-hydroxybutyryl-CoA epimerase / enoyl-CoA isomerase: fadB.
* Acetoacetyl-CoA <=> Acetyl-CoA. 2 Acetyl-CoA <=> CoA + Acetoacetyl-CoA (R00238, EC 2.3.1.9). Catalysed by acetyl-CoA C-acetyltransferase: PSH57_10120, PSH57_12225, PSH57_14790, PSH57_25335.
* Pyruvate => Phosphoenolpyruvate. ATP + Pyruvate + H2O <=> AMP + Phosphoenolpyruvate + Orthophosphate (R00199, EC 2.7.9.2). Catalysed by pyruvate, water dikinase: ppsA (PSH57_19795).
* (R)-3-Hydroxybutanoyl-CoA <=> Crotonoyl-CoA. (R)-3-Hydroxybutanoyl-CoA <=> Crotonoyl-CoA + H2O (R03027, EC 4.2.1.55). Catalysed by 3-hydroxybutyryl-CoA dehydratase: PSH57_22280.
* Pyruvate => Oxaloacetate. ATP + Pyruvate + HCO3- <=> ADP + Orthophosphate + Oxaloacetate (R00344, EC 6.4.1.1). Catalysed by pyruvate carboxylase subunit A: PSH57_28755; pyruvate carboxylase subunit B: oadA (PSH57_28750).
* alpha-D-Glucose => alpha-D-Glucose 6-phosphate. ATP + alpha-D-Glucose <=> ADP + alpha-D-Glucose 6-phosphate (R01786, EC 2.7.1.2). Catalysed by glucokinase: PSH57_22380.
* Hydrogen peroxide => Oxygen. 2 Hydrogen peroxide <=> Oxygen + 2 H2O (R00009, EC 1.11.1.6). Catalysed by catalase: katE (PSH57_00165), PSH57_09780, katB (PSH57_24825), PSH57_25770.
* Coenzyme M 7-mercaptoheptanoylthreonine-phosphate heterodisulfide => Coenzyme B + Coenzyme M. Coenzyme M 7-mercaptoheptanoylthreonine-phosphate heterodisulfide + Dihydromethanophenazine <=> Coenzyme B + Coenzyme M + Methanophenazine (R04540, EC 1.8.98.1). Catalysed by heterodisulfide reductase subunit D: PSH57_11140.
* Acetyl phosphate <=> Acetyl-CoA. Acetyl-CoA + Orthophosphate <=> CoA + Acetyl phosphate (R00230, EC 2.3.1.8). Catalysed by phosphate acetyltransferase: pta (PSH57_04555).
* Acetate => Acetyl-CoA. ATP + Acetate + CoA <=> AMP + Diphosphate + Acetyl-CoA (R00235, EC 6.2.1.1). Catalysed by acetyl-CoA synthetase: acs (PSH57_24430).
* 10-Formyltetrahydrofolate => 5,10-Methenyltetrahydrofolate. 5,10-Methenyltetrahydrofolate + H2O <=> 10-Formyltetrahydrofolate + H+ (R01655, EC 3.5.4.9). Catalysed by methylenetetrahydrofolate dehydrogenase (NADP+) / methenyltetrahydrofolate cyclohydrolase: folD (PSH57_09620), folD (PSH57_17140), folD (PSH57_17180).
* 5,10-Methenyltetrahydrofolate => 5,10-Methylenetetrahydrofolate. 5,10-Methylenetetrahydrofolate + NADP+ <=> 5,10-Methenyltetrahydrofolate + NADPH (R01220, EC 1.5.1.5). Catalysed by methylenetetrahydrofolate dehydrogenase (NADP+) / methenyltetrahydrofolate cyclohydrolase: folD.
* 5,10-Methylenetetrahydrofolate => 5-Methyltetrahydrofolate. 5-Methyltetrahydrofolate + NAD+ <=> 5,10-Methylenetetrahydrofolate + NADH + H+ (R07168, EC 1.5.1.54). Catalysed by methylenetetrahydrofolate reductase (NADH): metF (PSH57_26910).
* Propanoyl-CoA => Propenoyl-CoA. Electron-transferring flavoprotein + Propanoyl-CoA <=> Reduced electron-transferring flavoprotein + Propenoyl-CoA (R04432, EC 1.3.8.1). Catalysed by butyryl-CoA dehydrogenase: PSH57_14785.
* 3-Oxopropanoate => Acetyl-CoA. 3-Oxopropanoate + CoA + NAD+ <=> Acetyl-CoA + CO2 + NADH + H+ (R00705, EC 1.2.1.18, 1.2.1.27). Catalysed by malonate-semialdehyde dehydrogenase (acetylating) / methylmalonate-semialdehyde dehydrogenase: PSH57_16490, PSH57_25125, PSH57_25190.
* 3-Oxopropanoate => Acetyl-CoA. 3-Oxopropanoate + CoA + NADP+ <=> Acetyl-CoA + CO2 + NADPH + H+ (R00706, EC 1.2.1.18). Catalysed by malonate-semialdehyde dehydrogenase (acetylating) / methylmalonate-semialdehyde dehydrogenase: PSH57_16490, PSH57_25125, PSH57_25190.
* 2-Dehydro-3-deoxy-D-gluconate => 2-Dehydro-3-deoxy-6-phospho-D-gluconate. ATP + 2-Dehydro-3-deoxy-D-gluconate <=> ADP + 2-Dehydro-3-deoxy-6-phospho-D-gluconate (R01541, EC 2.7.1.45). Catalysed by 2-dehydro-3-deoxygluconokinase: PSH57_10425.
* Oxaloacetate => Phosphoenolpyruvate. ATP + Oxaloacetate <=> ADP + Phosphoenolpyruvate + CO2 (R00341, EC 4.1.1.49). Catalysed by phosphoenolpyruvate carboxykinase (ATP): PSH57_01495.
* (S)-Malate <=> Pyruvate + CO2. (S)-Malate + NADP+ <=> Pyruvate + CO2 + NADPH + H+ (R00216, EC 1.1.1.40). Catalysed by malate dehydrogenase (oxaloacetate-decarboxylating)(NADP+): PSH57_02230, PSH57_08930.
* O-Acetyl-L-serine + Hydrogen sulfide => L-Cysteine. O-Acetyl-L-serine + Hydrogen sulfide <=> L-Cysteine + Acetate (R00897, EC 2.5.1.47). Catalysed by cysteine synthase: PSH57_22555.
* D-Ribose 5-phosphate <=> 5-Phospho-alpha-D-ribose 1-diphosphate. ATP + D-Ribose 5-phosphate <=> AMP + 5-Phospho-alpha-D-ribose 1-diphosphate (R01049, EC 2.7.6.1). Catalysed by ribose-phosphate pyrophosphokinase: PSH57_24115.
* Pyruvate => Acetyl-CoA. Pyruvate + CoA + NAD+ <=> Acetyl-CoA + CO2 + NADH + H+ (R00209, EC 1.2.1.104). Catalysed by pyruvate dehydrogenase E1 component: aceE (PSH57_02530), mdeB (PSH57_03795); dihydrolipoyl dehydrogenase: lpdA; pyruvate dehydrogenase E2 component (dihydrolipoyllysine-residue acetyltransferase): aceF (PSH57_02525), PSH57_16220.
* Butanoyl-CoA => Crotonoyl-CoA. Butanoyl-CoA + FAD <=> FADH2 + Crotonoyl-CoA (R01175, EC 1.3.8.1). Catalysed by butyryl-CoA dehydrogenase: PSH57_14785.
* D-Glyceraldehyde 3-phosphate => 3-Phospho-D-glycerate. D-Glyceraldehyde 3-phosphate + NADP+ + H2O <=> 3-Phospho-D-glycerate + NADPH + H+ (R01058, EC 1.2.1.9). Catalysed by glyceraldehyde-3-phosphate dehydrogenase (NADP+): PSH57_15290.
* 2-Oxoglutarate => Succinyl-CoA. 2-Oxoglutarate + CoA + NAD+ <=> Succinyl-CoA + CO2 + NADH + H+ (R08549, EC 1.2.1.105). Catalysed by 2-oxoglutarate dehydrogenase E1 component: PSH57_07620; dihydrolipoyl dehydrogenase: lpdA; 2-oxoglutarate dehydrogenase E2 component (dihydrolipoamide succinyltransferase): odhB.
* alpha-D-Glucose 6-phosphate <=> beta-D-Fructose 6-phosphate (R02740, EC 5.3.1.9). Catalysed by glucose-6-phosphate isomerase: pgi.
* L-Serine => Ammonia + Pyruvate. L-Serine <=> Pyruvate + Ammonia (R00220, EC 4.3.1.17, 4.3.1.19). Catalysed by L-serine dehydratase: PSH57_06085, PSH57_26710; threonine dehydratase: ilvA (PSH57_01360), eutB (PSH57_04880), PSH57_12080, ilvA (PSH57_14045).
* Ammonia => Carbamoyl phosphate. ATP + Ammonia + HCO3- <=> ADP + Carbamoyl phosphate + H2O (R00150, EC 2.7.2.2). Catalysed by carbamate kinase: arcC (PSH57_22445).
* Formate => CO2. Formate + NAD+ <=> H+ + CO2 + NADH (R00519, EC 1.17.1.9). Catalysed by formate dehydrogenase major subunit: fdhF (PSH57_12955), fdnG (PSH57_19050); formate dehydrogenase iron-sulfur subunit: PSH57_12950, fdxH (PSH57_19045); formate dehydrogenase subunit delta: PSH57_12960; formate dehydrogenase subunit gamma: PSH57_12945, PSH57_19040.
* Dimethylamine => Methylamine. Dimethylamine + H2O + Electron-transferring flavoprotein <=> Methylamine + Formaldehyde + Reduced electron-transferring flavoprotein (R01588, EC 1.5.8.1). Catalysed by dimethylamine/trimethylamine dehydrogenase: PSH57_11310.
* Trimethylamine => Dimethylamine. Trimethylamine + H2O + Electron-transferring flavoprotein <=> Dimethylamine + Formaldehyde + Reduced electron-transferring flavoprotein (R02511, EC 1.5.8.2). Catalysed by dimethylamine/trimethylamine dehydrogenase: PSH57_11310.
* D-Gluconic acid => 6-Phospho-D-gluconate. ATP + D-Gluconic acid <=> ADP + 6-Phospho-D-gluconate (R01737, EC 2.7.1.12). Catalysed by gluconokinase: PSH57_22225.
* Formaldehyde => Formate. S-Formylglutathione + H2O <=> Formate + Glutathione (R00527, EC 3.1.2.12). Catalysed by S-formylglutathione hydrolase: fghA (PSH57_22995).
* Formaldehyde => Formate. Formaldehyde + NAD+ + H2O <=> Formate + NADH + H+ (R00604, EC 1.2.1.46). Catalysed by glutathione-independent formaldehyde dehydrogenase: fdhA (PSH57_26550).
* Formaldehyde => Formate. S-(Hydroxymethyl)glutathione + NAD+ <=> S-Formylglutathione + NADH + H+ (R06983, EC 1.1.1.284). Catalysed by S-(hydroxymethyl)glutathione dehydrogenase / alcohol dehydrogenase: PSH57_17955.
* Formamide => Formate + Ammonia. Formamide + H2O <=> Formate + Ammonia (R00524, EC 3.5.1.49). Catalysed by formamidase: PSH57_18040.
* Links beta-D-Glucose and D-Glucono-1,5-lactone. beta-D-Glucose + NAD+ <=> D-Glucono-1,5-lactone + NADH + H+ (R01520, EC 1.1.1.47). Catalysed by glucose 1-dehydrogenase: PSH57_08670.
* D-Glucono-1,5-lactone => D-Gluconic acid. D-Glucono-1,5-lactone + H2O <=> D-Gluconic acid (R01519, EC 3.1.1.17). Catalysed by gluconolactonase: PSH57_17500.
* Links beta-D-Glucose and D-Glucono-1,5-lactone. beta-D-Glucose + NADP+ <=> D-Glucono-1,5-lactone + NADPH + H+ (R01521, EC 1.1.1.47). Catalysed by glucose 1-dehydrogenase: PSH57_08670.

The pathway described above: Carbon metabolism - Pseudomonas hefeiensis
KEGG pathway phef01200
Class: Pathway map

Carbon metabolism is the most basic aspect of life. This map presents an overall view of central carbon metabolism, where the number of carbons is shown for each compound denoted by a circle, excluding a cofactor (CoA, CoM, THF, or THMPT) that is replaced by an asterisk. The map contains carbon utilization pathways of glycolysis (map00010), pentose phosphate pathway (map00030), and citrate cycle (map00020), and six known carbon fixation pathways (map00710 and map00720) as well as some pathways of methane metabolism (map00680). The six carbon fixation pathways are: (1) reductive pentose phosphate cycle (Calvin cycle) in plants and cyanobacteria that perform oxygenic photosynthesis, (2) reductive citrate cycle in photosynthetic green sulfur bacteria and some chemolithoautotrophs, (3) 3-hydroxypropionate bi-cycle in photosynthetic green nonsulfur bacteria, two variants of 4-hydroxybutyrate pathways in Crenarchaeota called (4) hydroxypropionate-hydroxybutyrate cycle and (5) dicarboxylate-hydroxybutyrate cycle, and (6) reductive acetyl-CoA pathway in methanogenic bacteria.

Modules complete in this genome:
* Serine biosynthesis, glycerate-3P => serine (M00020)
* Citrate cycle, first carbon oxidation, oxaloacetate => 2-oxoglutarate (M00010)
* Citrate cycle, second carbon oxidation, 2-oxoglutarate => oxaloacetate (M00011)
* Glycolysis, core module involving three-carbon compounds (M00002)
* Pentose phosphate pathway (Pentose phosphate cycle) (M00004)
* PRPP biosynthesis, ribose-5P => PRPP (M00005)
* Pentose phosphate pathway, oxidative phase, glucose-6P => ribulose-5P (M00006)
* Pentose phosphate pathway, non-oxidative phase, fructose-6P => ribose-5P (M00007)
* Entner-Doudoroff pathway, glucose-6P => glyceraldehyde-3P + pyruvate (M00008)
* Citrate cycle (TCA cycle, Krebs cycle) (M00009)
* Glycine cleavage system (M00621)
* Pyruvate oxidation, pyruvate => acetyl-CoA (M00307)
* Methylcitrate cycle (M00982)
